One subsystem of AGORA2 Salmonella enterica subsp enterica serovar Pomona str ATCC 10729, a genome-scale metabolic model of Salmonella enterica subsp enterica serovar Pomona str ATCC 10729, version 2.01: 44 reactions and 63 genes.

1. 1-Pyrroline-4-hydroxy-2-carboxylate aminohydrolase (decyclizing), EC 3.5.4.22
   1-Pyrroline-4-hydroxy-2-carboxylate + H2O + H+ <=> 2,5-Dioxopentanoate + Ammonium  (cytosol)
   Genes: SEEPO729_RS16655

2. 5-deoxyadenosine nuclosidase
   5-Deoxyadenosine + H2O => 5-deoxyribose + Adenine  (cytosol)

3. acetylornithine transaminase, EC 2.6.1.11
   N(2)-acetyl-L-ornithine + 2-Oxoglutarate <=> 2-acetamido-5-oxopentanoate + L-glutamate  (cytosol)
   Genes: 941188.3.770_7.peg

4. glutamate 5-kinase, EC 2.7.2.11
   ATP + L-glutamate => ADP + L-Glutamate 5-phosphate  (cytosol)
   Genes: 941188.3.3590.peg

5. Glutamate-5-semialdehyde dehydrogenase, reversible, EC 1.2.1.41
   L-Glutamate 5-phosphate + H+ + NADPH <=> L-Glutamate 5-semialdehyde + NADP+ + phosphate  (cytosol)
   Genes: 941188.3.3591.peg

6. ornithine transacetylase, EC 2.3.1.35
   N(2)-acetyl-L-ornithine + L-glutamate <=> N-acetyl-L-glutamate(2-) + Ornithine  (cytosol)
   Genes: 941188.3.771.peg

7. acetylglutamate kinase, EC 2.7.2.8
   N-acetyl-L-glutamate(2-) + ATP => N-acetyl-L-gamma-glutamyl phosphate(3-) + ADP  (cytosol)
   Genes: (WP_086776771.1 or SEEPO729_RS21415) or (SEEPO729_RS21415 or WP_086776771.1)

8. L-Arginine:glycine amidinotransferase
   4-Aminobutanoate + L-arginine <=> 4-Guanidinobutanoate + Ornithine  (cytosol)
   Genes: WP_000130179.1 or SEEPO729_RS18905 or SEEPO729_RS06415 or SEEPO729_RS21450

9. 4-Guanidinobutanoate amidinohydrolase
   4-Guanidinobutanoate + H2O <=> 4-Aminobutanoate + Urea  (cytosol)
   Genes: SEEPO729_RS02480 or WP_001180675.1

10. Adenosylmethionine Decarboxylase, EC 4.1.1.50
   S-Adenosyl-L-methionine + H+ => S-Adenosylmethioninamine + CO2  (cytosol)
   Genes: SEEPO729_RS18070

11. allophanate hydrolase, EC 3.5.1.54
   Allophanate + H2O + 3 H+ => 2 CO2 + 2 Ammonium  (cytosol)
   Genes: SEEPO729_RS15275 and SEEPO729_RS15270

12. amidase, EC 3.5.1.4
   4-Guanidinobutanamide + H2O => 4-Guanidinobutanoate + Ammonium  (cytosol)
   Genes: SEEPO729_RS17230

13. amidase, EC 3.5.1.4
   H2O + 2-Phenylacetamide => Ammonium + phenylacetate  (cytosol)
   Genes: SEEPO729_RS17230

14. amidase, EC 3.5.1.4
   Acetamide + H2O => Acetate + Ammonium  (cytosol)
   Genes: SEEPO729_RS17230

15. amidase, EC 3.5.1.4
   Acrylamide + H2O => acrylate + Ammonium  (cytosol)
   Genes: SEEPO729_RS17230

16. Arginine deiminase, EC 3.5.3.6
   L-arginine + H2O => L-citrulline + Ammonium  (cytosol)
   Genes: (WP_000410844.1 or SEEPO729_RS19655) or (WP_000410844.1 or SEEPO729_RS19655)

17. arginine decarboxylase, EC 4.1.1.19
   L-arginine + H+ => agmatinium(2+) + CO2  (cytosol)
   Genes: SEEPO729_RS20565 or SEEPO729_RS03810 or (WP_001542850.1 or WP_001278580.1)

18. agmatinase, EC 3.5.3.11
   agmatinium(2+) + H2O => Putrescine + Urea  (cytosol)
   Genes: WP_000105550.1 or SEEPO729_RS03815

19. Spermidine:putrescine 4-aminobutyltransferase
   Putrescine + Spermidine <=> trimethylenediaminium + Homospermidine  (cytosol)
   Genes: SEEPO729_RS21495 or WP_000197211.1

20. Putrescine:putrescine 4-aminobutyltransferase (ammonia-forming)
   2 Putrescine <=> Homospermidine + Ammonium  (cytosol)
   Genes: SEEPO729_RS21495 or WP_000197211.1

21. Putrescine Transaminase, EC 2.6.1.29
   2-Oxoglutarate + Putrescine => 4-Aminobutanal + L-glutamate  (cytosol)
   Genes: WP_001520281.1 or SEEPO729_RS03070

22. Arginine racemase
   L-arginine <=> D-arginine  (cytosol)
   Genes: SEEPO729_RS06850 or SEEPO729_RS22085

23. Arginine succinyltransferase, EC 2.3.1.109
   L-arginine + Succinyl-CoA => CoA + H+ + N2-Succinyl-L-arginine  (cytosol)
   Genes: WP_001263885.1 or SEEPO729_RS12560

24. Succinylarginine dihydrolase, EC 2.6.1.69
   2 H2O + 2 H+ + N2-Succinyl-L-arginine => CO2 + 2 Ammonium + N2-Succinyl-L-ornithine  (cytosol)
   Genes: SEEPO729_RS12550 or (WP_000410844.1 or SEEPO729_RS19655)

25. Succinylornithine transaminase, EC 2.6.1.81
   2-Oxoglutarate + N2-Succinyl-L-ornithine => L-glutamate + N2-Succinyl-L-glutamate 5-semialdehyde  (cytosol)
   Genes: SEEPO729_RS12565

26. Succinylglutamic semialdehyde dehydrogenase, EC 1.2.1.71
   H2O + NAD+ + N2-Succinyl-L-glutamate 5-semialdehyde => 2 H+ + NADH + N2-Succinyl-L-glutamate  (cytosol)
   Genes: SEEPO729_RS12555

27. Succinylglutamate desuccinylase, EC 3.5.1.96
   H2O + N2-Succinyl-L-glutamate => L-glutamate + Succinate  (cytosol)
   Genes: (WP_000368447.1 or SEEPO729_RS12545) or (WP_000368447.1 or SEEPO729_RS12545)

28. Carbamate kinase, EC 2.7.2.2
   ATP + CO2 + Ammonium <=> ADP + Carbamoyl phosphate + 2 H+  (cytosol)
   Genes: SEEPO729_RS19660 or WP_000428751.1

29. N-acetylornithine carbamoyltransferase, EC 2.1.3.9
   N(2)-acetyl-L-ornithine + Carbamoyl phosphate => N-Acetyl-L-citrulline + phosphate  (cytosol)
   Genes: SEEPO729_RS03830 or WP_000098648.1 or WP_001103271.1 or WP_000087328.1 or SEEPO729_RS06410 or WP_000593025.1

30. Creatinine iminohydrolase
   creatinine + H2O + H+ <=> N-Methylhydantoin + Ammonium  (cytosol)
   Genes: SEEPO729_RS10375 or WP_001176283.1

31. L-Erythro-4-Hydroxyglutamate:2-Oxoglutarate Aminotransferase, EC 2.6.1.1
   2-Oxoglutarate + erythro-4-hydroxy-L-glutamate(1-) => 4-hydroxy-2-oxoglutarate(2-) + L-glutamate  (cytosol)
   Genes: SEEPO729_RS13945

32. 2-dehydro-3-deoxy-phosphogluconate aldolase, EC 4.1.2.14
   4-hydroxy-2-oxoglutarate(2-) <=> glyoxylate + Pyruvate  (cytosol)
   Genes: (SEEPO729_RS09380 and (SEEPO729_RS19750 or SEEPO729_RS00370 or SEEPO729_RS09380)) or (SEEPO729_RS19750 or SEEPO729_RS00370 or SEEPO729_RS09380)

33. gamma-glutamyl-gamma aminobutyric acid dehydrogenase, EC 1.2.1.-
   gamma-glutamyl-gamma-butyraldehyde + H2O + NADP+ <=> gamma-glutamyl-gamma aminobutyric acid + 2 H+ + NADPH  (cytosol)
   Genes: WP_001289141.1 or WP_000799940.1 or SEEPO729_RS01480

34. Gamma-glutamyl-gamma aminobutyric acid dehydrogenase, NAD, EC 1.2.1.-
   gamma-glutamyl-gamma-butyraldehyde + H2O + NAD+ <=> gamma-glutamyl-gamma aminobutyric acid + 2 H+ + NADH  (cytosol)
   Genes: WP_001289141.1 or WP_000799940.1 or SEEPO729_RS01480

35. S-Adenosyl-L-methionine:[myelin-basic-protein]-arginine N-omega methyltransferase
   S-Adenosyl-L-methionine + [Myeline basic protein] L-arginine <=> S-Adenosyl-L-homocysteine + H+ + [Myeline basic protein] N(omega)-methyl-L-arginine  (cytosol)
   Genes: WP_000095984.1

36. methylthioadenosine nucleosidase, EC 3.2.2.16
   5-Methylthioadenosine + H2O => 5-Methylthio-D-ribose + Adenine  (cytosol)
   Genes: SEEPO729_RS17860 and SEEPO729_RS17860

37. L-ProlineNADP+ 5-oxidoreductase, EC 1.5.1.2
   NADP+ + L-proline <=> 1-Pyrroline-5-carboxylate + 2 H+ + NADPH  (cytosol)
   Genes: SEEPO729_RS16805 or WP_000412193.1

38. L-ProlineNAD+ 5-Oxidoreductase, EC 1.5.1.2, 1.5.99.8
   NAD+ + L-proline => 1-Pyrroline-5-carboxylate + 2 H+ + NADH  (cytosol)
   Genes: WP_000412193.1 or SEEPO729_RS16805

39. Proline Dehydrogenase, EC 1.5.-.-, 1.5.99.8
   FAD + L-proline => 1-Pyrroline-5-carboxylate + FADH2 + H+  (cytosol)
   Genes: SEEPO729_RS13555

40. Proline dehydrogenase (trans-4-Hydroxy-L-proline), EC 1.5.99.8
   trans-4-hydroxy-L-proline + FAD <=> L-1-Pyrroline-3-hydroxy-5-carboxylate + FADH2 + H+  (cytosol)
   Genes: SEEPO729_RS13555

41. Glutathionylspermidine amidase, EC 3.5.1.78
   Glutathionylspermidine + H2O => Reduced glutathione + Spermidine  (cytosol)
   Genes: SEEPO729_RS03510

42. Glutathionylspermidine synthetase, EC 6.3.1.8
   ATP + Reduced glutathione + Spermidine => ADP + Glutathionylspermidine + H+ + phosphate  (cytosol)
   Genes: SEEPO729_RS03510

43. Spermidine acetyltransferase, EC 2.3.1.57
   Acetyl-CoA + Spermidine => N(1)-acetylspermidinium(2+) + CoA + H+  (cytosol)
   Genes: WP_000199997.1 or SEEPO729_RS11600

44. Spermidine acetyltransferase (N8), EC 2.3.1.57, 2.6.1.29
   Acetyl-CoA + Spermidine => CoA + H+ + N(8)-acetylspermidinium(2+)  (cytosol)
   Genes: WP_000199997.1 or SEEPO729_RS11600

Genes: SEEPO729_RS16655, SEEPO729_RS02480, WP_001180675.1, WP_086776771.1, SEEPO729_RS21415, SEEPO729_RS03830, WP_000098648.1, WP_001103271.1, WP_000087328.1, SEEPO729_RS06410, WP_000593025.1, 941188.3.770_7.peg, SEEPO729_RS18070, WP_000105550.1, SEEPO729_RS03815, SEEPO729_RS15275, SEEPO729_RS15270, SEEPO729_RS17230, WP_000130179.1, SEEPO729_RS18905, SEEPO729_RS06415, SEEPO729_RS21450, WP_000410844.1, SEEPO729_RS19655, SEEPO729_RS20565, SEEPO729_RS03810, WP_001542850.1, WP_001278580.1, SEEPO729_RS06850, SEEPO729_RS22085, WP_001263885.1, SEEPO729_RS12560, SEEPO729_RS19660, WP_000428751.1, SEEPO729_RS10375, WP_001176283.1, SEEPO729_RS09380, SEEPO729_RS19750, SEEPO729_RS00370, SEEPO729_RS13945, 941188.3.3591.peg, WP_001289141.1, WP_000799940.1, SEEPO729_RS01480, 941188.3.3590.peg, SEEPO729_RS03510, WP_000095984.1, SEEPO729_RS17860, 941188.3.771.peg, SEEPO729_RS16805, WP_000412193.1, SEEPO729_RS13555, SEEPO729_RS21495, WP_000197211.1, WP_001520281.1, SEEPO729_RS03070, SEEPO729_RS12550, WP_000368447.1, SEEPO729_RS12545, SEEPO729_RS12555, SEEPO729_RS12565, WP_000199997.1, SEEPO729_RS11600

Subsystem: Arginine and proline metabolism